Transport, periplasmatic in Salmonella enterica subsp enterica serovar Mbandaka str 2009K 0807 (part 1 of 2)
Subsystem of AGORA2 Salmonella enterica subsp enterica serovar Mbandaka str 2009K 0807, a genome-scale metabolic model of Salmonella enterica subsp enterica serovar Mbandaka str 2009K 0807, version 2.01. It holds 438 reactions.

1. (S)-propane-1,2-diol diffusion extracellular to periplasm (12PPD_Stex)
   (S)-propane-1,2-diol [extracellular space] <=> (S)-propane-1,2-diol [periplasm]

2. S-Propane-1,2-diol facilitated transport, periplasmatic (12PPDtpp)
   (S)-propane-1,2-diol [periplasm] <=> (S)-propane-1,2-diol [cytosol]

3. 1,5-Diaminopentane diffusion extracellular to periplasm (15DAPtex)
   1,5-Diaminopentane [extracellular space] <=> 1,5-Diaminopentane [periplasm]

4. Lysine/Cadaverine antiporter, periplasmatic (CADVtpp)
   1,5-Diaminopentane [cytosol] + H+ [periplasm] + L-lysine [periplasm] <=> 1,5-Diaminopentane [periplasm] + H+ [cytosol] + L-lysine [cytosol]

5. L-lysine reversible transport via proton symport, periplasmatic (LYSt2rpp)
   H+ [periplasm] + L-lysine [periplasm] <=> H+ [cytosol] + L-lysine [cytosol]

6. L-lysine transport out via proton antiport (cytoplasm to extracellular), periplasmatic (LYSt3pp)
   H+ [periplasm] + L-lysine [cytosol] => H+ [cytosol] + L-lysine [periplasm]

7. L-lysine diffusion extracellular to periplasm (LYS_Ltex)
   L-lysine [extracellular space] <=> L-lysine [periplasm]

8. 1,5-Diaminopentane (cadaverine) export, periplasmatic (15DAPtpp)
   1,5-Diaminopentane [cytosol] => 1,5-Diaminopentane [periplasm]

9. 2-Dehydro-3-deoxy-D-gluconate diffusion extracellular to periplasm (2DDGLCNtex)
   2-Dehydro-3-deoxy-D-gluconate [extracellular space] <=> 2-Dehydro-3-deoxy-D-gluconate [periplasm]

10. 2-dehydro-3-deoxy-D-gluconate transport via proton symport, reversible, periplasmatic (DDGLCNt2rpp)
   2-Dehydro-3-deoxy-D-gluconate [periplasm] + H+ [periplasm] <=> 2-Dehydro-3-deoxy-D-gluconate [cytosol] + H+ [cytosol]

11. 2-Demethylmenaquinone 8 diffusion extracellular to periplasm (2DMMQ8tex)
   2-Demethylmenaquinone 8 [extracellular space] <=> 2-Demethylmenaquinone 8 [periplasm]

12. 2-Demethylmenaquinone 8 uptake via ABC transporter, periplasmatic (2DMMQ8abcpp)
   2-Demethylmenaquinone 8 [periplasm] + ATP [cytosol] + H2O [cytosol] => 2-Demethylmenaquinone 8 [cytosol] + ADP [cytosol] + H+ [cytosol] + phosphate [cytosol]

13. (3,4-dihydroxyphenyl)acetate diffusion extracellular to periplasm (34DHPHAtex)
   (3,4-dihydroxyphenyl)acetate [extracellular space] <=> (3,4-dihydroxyphenyl)acetate [periplasm]

14. (3,4-dihydroxyphenyl)acetate transport in via proton symport reversible, periplasmatic (34DHPHAt2rpp)
   (3,4-dihydroxyphenyl)acetate [periplasm] + H+ [periplasm] <=> (3,4-dihydroxyphenyl)acetate [cytosol] + H+ [cytosol]

15. L-dopa diffusion extracellular to periplasm (34DHPHEtex)
   L-dopa [extracellular space] <=> L-dopa [periplasm]

16. L-Dopa/Dopamine antiport, periplasmatic (DOPA34DHPHEtpp)
   L-dopa [periplasm] + Dopamine [cytosol] <=> L-dopa [cytosol] + Dopamine [periplasm]

17. Dopamine diffusion extracellular to periplasm (DOPAtex)
   Dopamine [extracellular space] <=> Dopamine [periplasm]

18. 3-Hydroxyphenylacetate diffusion extracellular to periplasm (3HPHACtex)
   3-Hydroxyphenylacetate [extracellular space] <=> 3-Hydroxyphenylacetate [periplasm]

19. 3-Hydroxyphenylacetate transport in via proton symport reversible, periplasmatic (33HPHACt2rpp)
   3-Hydroxyphenylacetate [periplasm] + H+ [periplasm] <=> 3-Hydroxyphenylacetate [cytosol] + H+ [cytosol]

20. 4-Aminobutanoate diffusion extracellular to periplasm (4ABUTtex)
   4-Aminobutanoate [extracellular space] <=> 4-Aminobutanoate [periplasm]

21. Transport of 4-Aminobutyrate  via Proton Symport, Reversible, periplasmatic (ABUTt2rpp)
   4-Aminobutanoate [periplasm] + H+ [periplasm] <=> 4-Aminobutanoate [cytosol] + H+ [cytosol]

22. 5-aminosalicylic acid (Mesalamine) diffusion extracellular to periplasm (5ASAtex)
   5-Aminosalicylic Acid (Mesalamine) [extracellular space] <=> 5-Aminosalicylic Acid (Mesalamine) [periplasm]

23. 5-aminosalicylic acid permease, periplasmatic (5ASAppp)
   5-Aminosalicylic Acid (Mesalamine) [periplasm] <=> 5-Aminosalicylic Acid (Mesalamine) [cytosol]

24. 5-Fluorouracil diffusion extracellular to periplasm (5FURAtex)
   5-Fluorouracil [extracellular space] <=> 5-Fluorouracil [periplasm]

25. 5-Fluorouracil transport via Faciliated Diffusion, periplasmatic (5FURAtpp)
   5-Fluorouracil [periplasm] <=> 5-Fluorouracil [cytosol]

26. 7-Aminoclonazepam diffusion extracellular to periplasm (7A_CZPtex)
   7-Aminoclonazepam [extracellular space] <=> 7-Aminoclonazepam [periplasm]

27. N-Acetyl-5-Aminosalicylic Acid permease, periplasmatic (AC5ASAppp)
   N-Acetyl-5-Aminosalicylic Acid [cytosol] <=> N-Acetyl-5-Aminosalicylic Acid [periplasm]

28. N-Acetyl-5-Aminosalicylic Acid diffusion extracellular to periplasm (AC5ASAtex)
   N-Acetyl-5-Aminosalicylic Acid [extracellular space] <=> N-Acetyl-5-Aminosalicylic Acid [periplasm]

29. acetaldehyde diffusion extracellular to periplasm (ACALDtex)
   Acetaldehyde [extracellular space] <=> Acetaldehyde [periplasm]

30. Acetaldehyde Reversible Transport, periplasmatic (ACALDtpp)
   Acetaldehyde [periplasm] <=> Acetaldehyde [cytosol]

31. N-acetyl-D-glucosamine diffusion extracellular to periplasm (ACGAMtex)
   N-acetyl-D-glucosamine [extracellular space] <=> N-acetyl-D-glucosamine [periplasm]

32. N-acetylglucosamine transport via proton symport irreversible, periplasmatic (ACGAMt2pp)
   N-acetyl-D-glucosamine [periplasm] + H+ [periplasm] => N-acetyl-D-glucosamine [cytosol] + H+ [cytosol]

33. N-Acetyl-D-glucosamine transport via PEP:Pyr PTS, periplasmatic (ACGAptspp)
   N-acetyl-D-glucosamine [periplasm] + Phosphoenolpyruvate [cytosol] => N-acetyl-D-glucosamine 6-phosphate(2-) [cytosol] + Pyruvate [cytosol]

34. Transport of Pyruvate Reversible via Proton Symport, periplasmatic (PYRt2rpp)
   H+ [periplasm] + Pyruvate [periplasm] <=> H+ [cytosol] + Pyruvate [cytosol]

35. N-Acetylisoniazid permease, periplasmatic (ACISNZDppp)
   N-Acetylisoniazid [cytosol] <=> N-Acetylisoniazid [periplasm]

36. N-Acetylisoniazid diffusion extracellular to periplasm (ACISNZDtex)
   N-Acetylisoniazid [extracellular space] <=> N-Acetylisoniazid [periplasm]

37. N-acetylneuraminate diffusion extracellular to periplasm (ACNAMtex)
   N-acetylneuraminate [extracellular space] <=> N-acetylneuraminate [periplasm]

38. N-acetylneuraminic acid uptake via ABC transporter, periplasmatic (ACNAMabcpp)
   N-acetylneuraminate [periplasm] + ATP [cytosol] + H2O [cytosol] => N-acetylneuraminate [cytosol] + ADP [cytosol] + H+ [cytosol] + phosphate [cytosol]

39. acetate diffusion extracellular to periplasm (ACtex)
   Acetate [extracellular space] <=> Acetate [periplasm]

40. acetate transporter, periplasmatic (ACtrpp)
   Acetate [periplasm] <=> Acetate [cytosol]

41. Adenine diffusion extracellular to periplasm (ADEtex)
   Adenine [extracellular space] <=> Adenine [periplasm]

42. Adenosine diffusion extracellular to periplasm (ADNtex)
   Adenosine [extracellular space] <=> Adenosine [periplasm]

43. Adenosine Transport Cnt3, periplasmatic (ADNCNT3tcpp)
   Adenosine [periplasm] + H+ [periplasm] <=> Adenosine [cytosol] + H+ [cytosol]

44. Adenosylcobalamin diffusion extracellular to periplasm (ADOCBLtex)
   Adenosylcobalamin [extracellular space] <=> Adenosylcobalamin [periplasm]

45. Adenosylcobalamin transport via ABC system, periplasmatic (ADOCBLabcpp)
   Adenosylcobalamin [periplasm] + ATP [cytosol] + H2O [cytosol] => Adenosylcobalamin [cytosol] + ADP [cytosol] + H+ [cytosol] + phosphate [cytosol]

46. Release of B12 by SIMPle Diffusion, periplasmatic (CBLTDepp)
   Adenosylcobalamin [cytosol] => Adenosylcobalamin [periplasm]

47. 2-Oxoglutarate diffusion extracellular to periplasm (AKGtex)
   2-Oxoglutarate [extracellular space] <=> 2-Oxoglutarate [periplasm]

48. 2-oxoglutarate reversible transport via symport, periplasmatic (AKGt2rpp)
   2-Oxoglutarate [periplasm] + H+ [periplasm] <=> 2-Oxoglutarate [cytosol] + H+ [cytosol]

49. L-alanyl-L-aspartate diffusion extracellular to periplasm (ALAASPtex)
   L-alanyl-L-aspartate [extracellular space] <=> L-alanyl-L-aspartate [periplasm]

50. L-alanyl-L-aspartate transport via ABC system, periplasmatic (ALAASPabcpp)
   L-alanyl-L-aspartate [periplasm] + ATP [cytosol] + H2O [cytosol] => ADP [cytosol] + L-alanyl-L-aspartate [cytosol] + H+ [cytosol] + phosphate [cytosol]

51. L-alanyl-L-glutamine diffusion extracellular to periplasm (ALAGLNtex)
   L-alanyl-L-glutamine [extracellular space] <=> L-alanyl-L-glutamine [periplasm]

52. L-alanyl-L-glutamine transport via ABC system, periplasmatic (ALAGLNabcpp)
   L-alanyl-L-glutamine [periplasm] + ATP [cytosol] + H2O [cytosol] => ADP [cytosol] + L-alanyl-L-glutamine [cytosol] + H+ [cytosol] + phosphate [cytosol]

53. L-alanyl-L-glutamate diffusion extracellular to periplasm (ALAGLUtex)
   L-alanyl-L-glutamate [extracellular space] <=> L-alanyl-L-glutamate [periplasm]

54. L-alanyl-L-glutamate transport via ABC system, periplasmatic (ALAGLUabcpp)
   L-alanyl-L-glutamate [periplasm] + ATP [cytosol] + H2O [cytosol] => ADP [cytosol] + L-alanyl-L-glutamate [cytosol] + H+ [cytosol] + phosphate [cytosol]

55. L-alanylglycine diffusion extracellular to periplasm (ALAGLYtex)
   L-alanylglycine [extracellular space] <=> L-alanylglycine [periplasm]

56. L-alanylglycine transport via ABC system, periplasmatic (ALAGLYabcpp)
   L-alanylglycine [periplasm] + ATP [cytosol] + H2O [cytosol] => ADP [cytosol] + L-alanylglycine [cytosol] + H+ [cytosol] + phosphate [cytosol]

57. L-alanyl-L-histidine diffusion extracellular to periplasm (ALAHIStex)
   L-alanyl-L-histidine [extracellular space] <=> L-alanyl-L-histidine [periplasm]

58. L-alanyl-L-histidine transport via ABC system, periplasmatic (ALAHISabcpp)
   L-alanyl-L-histidine [periplasm] + ATP [cytosol] + H2O [cytosol] => ADP [cytosol] + L-alanyl-L-histidine [cytosol] + H+ [cytosol] + phosphate [cytosol]

59. L-alanyl-L-leucine diffusion extracellular to periplasm (ALALEUtex)
   L-alanyl-L-leucine [extracellular space] <=> L-alanyl-L-leucine [periplasm]

60. L-alanyl-L-leucine transport via ABC system, periplasmatic (ALALEUabcpp)
   L-alanyl-L-leucine [periplasm] + ATP [cytosol] + H2O [cytosol] => ADP [cytosol] + L-alanyl-L-leucine [cytosol] + H+ [cytosol] + phosphate [cytosol]

61. L-alanyl-L-threonine diffusion extracellular to periplasm (ALATHRtex)
   L-alanyl-L-threonine [extracellular space] <=> L-alanyl-L-threonine [periplasm]

62. L-alanyl-L-threonine transport via ABC system, periplasmatic (ALATHRabcpp)
   L-alanyl-L-threonine [periplasm] + ATP [cytosol] + H2O [cytosol] => ADP [cytosol] + L-alanyl-L-threonine [cytosol] + H+ [cytosol] + phosphate [cytosol]

63. D-alanine diffusion extracellular to periplasm (ALA_Dtex)
   D-alanine [extracellular space] <=> D-alanine [periplasm]

64. D-Alanine Transport via Proton Symport, periplasmatic (DALAt2rpp)
   D-alanine [periplasm] + H+ [periplasm] <=> D-alanine [cytosol] + H+ [cytosol]

65. L-alanine diffusion extracellular to periplasm (ALA_Ltex)
   L-alanine [extracellular space] <=> L-alanine [periplasm]

66. Transport of Alanine via Pat4, periplasmatic (ALAPAT4tepp)
   L-alanine [periplasm] <=> L-alanine [cytosol]

67. L-alanine transport in via proton symport, periplasmatic (ALAt2pp)
   L-alanine [periplasm] + H+ [periplasm] => L-alanine [cytosol] + H+ [cytosol]

68. Allantoin diffusion extracellular to periplasm (ALLTNtex)
   Allantoin [extracellular space] <=> Allantoin [periplasm]

69. Allatoin transport in via proton symport, periplasmatic (ALLTNt2rpp)
   Allantoin [periplasm] + H+ [periplasm] <=> Allantoin [cytosol] + H+ [cytosol]

70. 7-Amino Nitrozepam diffusion extracellular to periplasm (ANZPtex)
   7-Amino Nitrozepam [extracellular space] <=> 7-Amino Nitrozepam [periplasm]

71. D-Arabinose diffusion extracellular to periplasm (ARAB_Dtex)
   D-Arabinose [extracellular space] <=> D-Arabinose [periplasm]

72. D-Arabinose transport via proton symport, periplasmatic (ARABDt2pp)
   D-Arabinose [periplasm] + H+ [periplasm] <=> D-Arabinose [cytosol] + H+ [cytosol]

73. L-arabinose diffusion extracellular to periplasm (ARAB_Ltex)
   L-arabinose [extracellular space] <=> L-arabinose [periplasm]

74. L-arabinose transport via ABC system, periplasmatic (ARBabcpp), EC 3.6.3.17
   L-arabinose [periplasm] + ATP [cytosol] + H2O [cytosol] => ADP [cytosol] + L-arabinose [cytosol] + H+ [cytosol] + phosphate [cytosol]

75. Arbutin diffusion extracellular to periplasm (ARBTtex)
   Arbutin [extracellular space] <=> Arbutin [periplasm]

76. arbutin transport via PEP:Pyr PTS, periplasmatic (ARBTptspp)
   Arbutin [periplasm] + Phosphoenolpyruvate [cytosol] => Arbutin 6-phosphate [cytosol] + Pyruvate [cytosol]

77. L-arginine diffusion extracellular to periplasm (ARG_Ltex)
   L-arginine [extracellular space] <=> L-arginine [periplasm]

78. Y+Lat2 Utilized Transport, periplasmatic (r1667pp)
   L-arginine [periplasm] + Ornithine [cytosol] <=> L-arginine [cytosol] + Ornithine [periplasm]

79. ornithine transport via ABC system, periplasmatic (ORNabcpp), EC 3.6.3.21
   ATP [cytosol] + H2O [cytosol] + Ornithine [periplasm] => ADP [cytosol] + H+ [cytosol] + Ornithine [cytosol] + phosphate [cytosol]

80. orntithine reversible transport in via proton symport, periplasmatic (ORNt2rpp)
   H+ [periplasm] + Ornithine [periplasm] <=> H+ [cytosol] + Ornithine [cytosol]

81. putrescine/ornithine antiporter, periplasmatic (PTRCORNt7pp)
   Ornithine [cytosol] + Putrescine [periplasm] <=> Ornithine [periplasm] + Putrescine [cytosol]

82. Ornithine diffusion extracellular to periplasm (ORNtex)
   Ornithine [extracellular space] <=> Ornithine [periplasm]

83. L-aspartate diffusion extracellular to periplasm (ASP_Ltex)
   L-aspartate [extracellular space] <=> L-aspartate [periplasm]

84. L-aspartate transport via ABC system, periplasmatic (ASPabcpp), EC 3.6.3.21
   L-aspartate [periplasm] + ATP [cytosol] + H2O [cytosol] => ADP [cytosol] + L-aspartate [cytosol] + H+ [cytosol] + phosphate [cytosol]

85. Aspartate transport via proton symport (2 H) irreversible, periplasmatic (ASPt2_2ipp)
   L-aspartate [periplasm] + 2 H+ [periplasm] => L-aspartate [cytosol] + 2 H+ [cytosol]

86. L-asparate transport via proton symport (3 H), periplasmatic (ASPt2_3pp)
   L-aspartate [periplasm] + 3 H+ [periplasm] => L-aspartate [cytosol] + 3 H+ [cytosol]

87. Benzamide transport via proton symport, periplasm (BZAMt2rpp)
   Benzamide [periplasm] + H+ [periplasm] <=> Benzamide [cytosol] + H+ [cytosol]

88. beta-glucuronidase reaction product export Benzoate, periplasmatic (BZtepp)
   benzoate [cytosol] => benzoate [periplasm]

89. benzoate diffusion extracellular to periplasm (BZtex)
   benzoate [extracellular space] <=> benzoate [periplasm]

90. chenodeoxycholate diffusion extracellular to periplasm (C02528tex)
   chenodeoxycholate [extracellular space] <=> chenodeoxycholate [periplasm]

91. calcium(2+) diffusion extracellular to periplasm (CA2tex), EC 3.6.3.8
   calcium(2+) [extracellular space] <=> calcium(2+) [periplasm]

92. Calcium transport via proton antiport, irreversible, periplasmatic (CAt4ipp)
   calcium(2+) [periplasm] + H+ [cytosol] => calcium(2+) [cytosol] + H+ [periplasm]

93. Cob(I)alamin diffusion extracellular to periplasm (CBL1tex)
   Cob(I)alamin [extracellular space] <=> Cob(I)alamin [periplasm]

94. Cob(1)alamin transport via ABC system, periplasmatic (CBL1abcpp), EC 3.6.3.33
   ATP [cytosol] + Cob(I)alamin [periplasm] + H2O [cytosol] => ADP [cytosol] + Cob(I)alamin [cytosol] + H+ [cytosol] + phosphate [cytosol]

95. Cobalamin secretion, periplasmatic (CBl1tepp)
   Cob(I)alamin [cytosol] => Cob(I)alamin [periplasm]

96. Cob(II)alamin diffusion extracellular to periplasm (CBL2tex)
   Cob(II)alamin [extracellular space] <=> Cob(II)alamin [periplasm]

97. Cob(II)alamin transport via ABC system, periplasmatic (CBL2abcpp)
   ATP [cytosol] + Cob(II)alamin [periplasm] + H2O [cytosol] => ADP [cytosol] + Cob(II)alamin [cytosol] + H+ [cytosol] + phosphate [cytosol]

98. cadmium transport out via ABC system, periplasmatic (CD2abc1pp)
   ATP [cytosol] + Cadmium [cytosol] + H2O [cytosol] => ADP [cytosol] + Cadmium [periplasm] + H+ [cytosol] + phosphate [cytosol]

99. Cadmium diffusion extracellular to periplasm (CD2tex)
   Cadmium [extracellular space] <=> Cadmium [periplasm]

100. L-cysteinylglycine diffusion extracellular to periplasm (CGLYtex)
   L-cysteinylglycine [extracellular space] <=> L-cysteinylglycine [periplasm]

101. L-cysteinylglycine transport via ABC system, periplasmatic (CGLYabcpp)
   ATP [cytosol] + L-cysteinylglycine [periplasm] + H2O [cytosol] => ADP [cytosol] + L-cysteinylglycine [cytosol] + H+ [cytosol] + phosphate [cytosol]

102. Chloramphenicol diffusion extracellular to periplasm (CHLPHNCLtex)
   Chloramphenicol [extracellular space] <=> Chloramphenicol [periplasm]

103. Cholate diffusion extracellular to periplasm (CHOLATEtex)
   Cholate [extracellular space] <=> Cholate [periplasm]

104. Citrate diffusion extracellular to periplasm (CITtex)
   Citrate [extracellular space] <=> Citrate [periplasm]

105. citrate transport in via proton symport, periplasmatic (CITt2pp)
   Citrate [periplasm] + H+ [periplasm] => Citrate [cytosol] + H+ [cytosol]

106. Citrate transport via succinate antiport, periplasmatic (CITt7pp)
   Citrate [periplasm] + Succinate [cytosol] <=> Citrate [cytosol] + Succinate [periplasm]

107. succinate transport via proton symport (2 H), periplasmatic (SUCCt2_2pp)
   2 H+ [periplasm] + Succinate [periplasm] => 2 H+ [cytosol] + Succinate [cytosol]

108. Succinate transport via diffusion, periplasmatic (SUCCtpp)
   Succinate [cytosol] <=> Succinate [periplasm]

109. Succintate transport via proton symport (3 H), periplasmatic (SUCCt2_3pp)
   3 H+ [periplasm] + Succinate [periplasm] => 3 H+ [cytosol] + Succinate [cytosol]

110. Succinate diffusion extracellular to periplasm (SUCCtex)
   Succinate [extracellular space] <=> Succinate [periplasm]

111. Chloride diffusion extracellular to periplasm (CLtex)
   Chloride [extracellular space] <=> Chloride [periplasm]

112. Major Facilitator(MFS) TCDB:2.A.1.14.6, periplasmatic (r2137pp)
   Chloride [periplasm] <=> Chloride [cytosol]

113. carbon dioxide diffusion extracellular to periplasm (CO2tex)
   CO2 [extracellular space] <=> CO2 [periplasm]

114. CO2 Transporter via Diffusion, periplasmatic (CO2tpp)
   CO2 [periplasm] <=> CO2 [cytosol]

115. Co2+ diffusion extracellular to periplasm (COBALT2tex)
   Co2+ [extracellular space] <=> Co2+ [periplasm]

116. cobalt transport in/out via permease (no H+), periplasmatic (COBALTt5pp)
   Co2+ [cytosol] <=> Co2+ [periplasm]

117. L-Carnitine diffusion extracellular to periplasm (CRNtex)
   L-Carnitine [extracellular space] <=> L-Carnitine [periplasm]

118. Carnitine/butyrobetaine antiporter, periplasmatic (CRNt7pp)
   L-Carnitine [periplasm] + gamma-butyrobetaine [cytosol] <=> L-Carnitine [cytosol] + gamma-butyrobetaine [periplasm]

119. gamma-butyrobetaine diffusion extracellular to periplasm (GBBTNtex)
   gamma-butyrobetaine [extracellular space] <=> gamma-butyrobetaine [periplasm]

120. cytosine diffusion extracellular to periplasm (CSNtex)
   cytosine [extracellular space] <=> cytosine [periplasm]

121. cytosine transport in via proton symport, periplasmatic (CSNt2pp)
   cytosine [periplasm] + H+ [periplasm] => cytosine [cytosol] + H+ [cytosol]

122. crotonobetaine diffusion extracellular to periplasm (CTBTtex)
   crotonobetaine [extracellular space] <=> crotonobetaine [periplasm]

123. Crotonobetaine transport, periplasmatic (CTBTtpp)
   crotonobetaine [cytosol] => crotonobetaine [periplasm]

124. Cu2+ diffusion extracellular to periplasm (CU2tex)
   Cu2+ [extracellular space] <=> Cu2+ [periplasm]

125. Copper transport via ABC system, periplasmatic (Cuabcpp)
   ATP [cytosol] + Cu2+ [periplasm] + H2O [cytosol] => ADP [cytosol] + Cu2+ [cytosol] + H+ [cytosol] + phosphate [cytosol]

126. Copper export via ATPase, periplasmatic (Cut1pp)
   ATP [cytosol] + Cu2+ [cytosol] + H2O [cytosol] => ADP [cytosol] + Cu2+ [periplasm] + H+ [cytosol] + phosphate [cytosol]

127. L-cysteine diffusion extracellular to periplasm (CYS_Ltex)
   L-cysteine [extracellular space] <=> L-cysteine [periplasm]

128. L-cysteine reversible transport via proton symport, periplasmatic (CYSt2rpp)
   L-cysteine [periplasm] + H+ [periplasm] <=> L-cysteine [cytosol] + H+ [cytosol]

129. Cytidine diffusion extracellular to periplasm (CYTDtex)
   Cytidine [extracellular space] <=> Cytidine [periplasm]

130. Cytidine Transport in via Proton Symport, Reversible, periplasmatic (CYTDt2rpp)
   Cytidine [periplasm] + H+ [periplasm] <=> Cytidine [cytosol] + H+ [cytosol]

131. Clonazepam diffusion extracellular to periplasm (CZPtex)
   Clonazepam [extracellular space] <=> Clonazepam [periplasm]

132. 2-deoxyadenosine diffusion extracellular to periplasm (DAD_2tex)
   2-deoxyadenosine [extracellular space] <=> 2-deoxyadenosine [periplasm]

133. deoxyadenosine transport in via proton symport reversible, periplasmatic (DADNt2rpp)
   2-deoxyadenosine [periplasm] + H+ [periplasm] <=> 2-deoxyadenosine [cytosol] + H+ [cytosol]

134. deoxycholic acid diffusion extracellular to periplasm (DCHACtex)
   deoxycholic acid [extracellular space] <=> deoxycholic acid [periplasm]

135. Deoxycytidine diffusion extracellular to periplasm (DCYTtex)
   Deoxycytidine [extracellular space] <=> Deoxycytidine [periplasm]

136. deoxycytidine transport in via proton symport reversible, periplasmatic (DCYTt2rpp)
   Deoxycytidine [periplasm] + H+ [periplasm] <=> Deoxycytidine [cytosol] + H+ [cytosol]

137. Gemcitabine diffusion extracellular to periplasm (DFDCYTDtex)
   Gemcitabine [extracellular space] <=> Gemcitabine [periplasm]

138. Cytidine Deaminase (Gemcitabine), periplasmatic (DFDCYTDDepp)
   Gemcitabine + H2O + H+ => 2,2-Difluorodeoxyuridine + Ammonium  (periplasm)

139. 2,2-Difluorodeoxyuridine diffusion extracellular to periplasm (DFDURItex)
   2,2-Difluorodeoxyuridine [extracellular space] <=> 2,2-Difluorodeoxyuridine [periplasm]

140. glycochenodeoxycholate diffusion extracellular to periplasm (DGCHOLtex)
   glycochenodeoxycholate [extracellular space] <=> glycochenodeoxycholate [periplasm]

141. Deoxyguanosine diffusion extracellular to periplasm (DGSNtex)
   Deoxyguanosine [extracellular space] <=> Deoxyguanosine [periplasm]

142. deoxyguanosine transport in via proton symport, periplasmatic (DGSNt2pp)
   Deoxyguanosine [periplasm] + H+ [periplasm] => Deoxyguanosine [cytosol] + H+ [cytosol]

143. 5,6-Dihydro-5-fluorouracil diffusion extracellular to periplasm (DH5FURAtex)
   5,6-Dihydro-5-fluorouracil [extracellular space] <=> 5,6-Dihydro-5-fluorouracil [periplasm]

144. 5,6-Dihydro 5-Fluoro Uracil Transport via Faciliated Diffusion, periplasmatic (DH5FURAtpp)
   5,6-Dihydro-5-fluorouracil [periplasm] <=> 5,6-Dihydro-5-fluorouracil [cytosol]

145. Deoxyinosine diffusion extracellular to periplasm (DINtex)
   Deoxyinosine [extracellular space] <=> Deoxyinosine [periplasm]

146. deoxyinosine transport in via proton symport, periplasmatic (DINSt2pp)
   Deoxyinosine [periplasm] + H+ [periplasm] => Deoxyinosine [cytosol] + H+ [cytosol]

147. Dimethyl sulfoxide diffusion extracellular to periplasm (DMSOtex)
   Dimethyl sulfoxide [extracellular space] <=> Dimethyl sulfoxide [periplasm]

148. Dimethyl sulfide diffusion extracellular to periplasm (DMStex)
   Dimethyl sulfide [extracellular space] <=> Dimethyl sulfide [periplasm]

149. 2-deoxy-D-ribose diffusion extracellular to periplasm (DRIBtex)
   2-deoxy-D-ribose [extracellular space] <=> 2-deoxy-D-ribose [periplasm]

150. Deoxyribose transport via ABC system, periplasmatic (DRIBabcpp)
   ATP [cytosol] + 2-deoxy-D-ribose [periplasm] + H2O [cytosol] => ADP [cytosol] + 2-deoxy-D-ribose [cytosol] + H+ [cytosol] + phosphate [cytosol]

151. Deoxyuridine diffusion extracellular to periplasm (DURItex)
   Deoxyuridine [extracellular space] <=> Deoxyuridine [periplasm]

152. deoxyuridine transport in via proton symport, periplasmatic (DURIt2pp)
   Deoxyuridine [periplasm] + H+ [periplasm] => Deoxyuridine [cytosol] + H+ [cytosol]

153. etha[c] diffusion extracellular to periplasm (ETHAtex)
   Ethanolamine [extracellular space] <=> Ethanolamine [periplasm]

154. Ethanolamine transport in via proton symport, periplasmatic (ETHAt2pp)
   Ethanolamine [periplasm] + H+ [periplasm] => Ethanolamine [cytosol] + H+ [cytosol]

155. ethanol diffusion extracellular to periplasm (ETOHtex)
   Ethanol [extracellular space] <=> Ethanol [periplasm]

156. ethanol reversible transport via proton symport, periplasmatic (ETOHt2rpp)
   Ethanol [periplasm] + H+ [periplasm] <=> Ethanol [cytosol] + H+ [cytosol]

157. 5-Fluorocytosine diffusion extracellular to periplasm (FCSNtex)
   5-Fluorocytosine [extracellular space] <=> 5-Fluorocytosine [periplasm]

158. 5-fluorocytosine transport via Faciliated Diffusion, periplasmatic (FCSNtpp)
   5-Fluorocytosine [periplasm] <=> 5-Fluorocytosine [cytosol]

159. Fe2+ diffusion extracellular to periplasm (FE2tex)
   Fe2+ [extracellular space] <=> Fe2+ [periplasm]

160. iron (II) transport via ABC system, periplasmatic (FE2abcpp)
   ATP [cytosol] + Fe2+ [periplasm] + H2O [cytosol] => ADP [cytosol] + Fe2+ [cytosol] + H+ [cytosol] + phosphate [cytosol]

161. Fe3+ diffusion extracellular to periplasm (FE3tex)
   Fe3+ [extracellular space] <=> Fe3+ [periplasm]

162. iron (III) transport via ABC system, periplasmatic (FE3abcpp), EC 3.6.3.30
   ATP [cytosol] + Fe3+ [periplasm] + H2O [cytosol] => ADP [cytosol] + Fe3+ [cytosol] + H+ [cytosol] + phosphate [cytosol]

163. Ferrichrome diffusion extracellular to periplasm (FECRMtex)
   Ferrichrome [extracellular space] <=> Ferrichrome [periplasm]

164. Ferrichrome transport via ABC module, periplasmatic (FECRMabcpp), EC 3.6.3.34
   ATP [cytosol] + Ferrichrome [periplasm] + H2O [cytosol] => ADP [cytosol] + Ferrichrome [cytosol] + H+ [cytosol] + phosphate [cytosol]

165. Formate diffusion extracellular to periplasm (FORtex)
   Formate [extracellular space] <=> Formate [periplasm]

166. formate transport in via proton symport, periplasmatic (FORt2rpp)
   Formate [periplasm] + H+ [periplasm] <=> Formate [cytosol] + H+ [cytosol]

167. D-Fructose diffusion extracellular to periplasm (FRUtex)
   D-Fructose [extracellular space] <=> D-Fructose [periplasm]

168. D-fructose transport via PEP:Pyr PTS, periplasmatic (FRUptspp)
   D-Fructose [periplasm] + Phosphoenolpyruvate [cytosol] => D-Fructose 1-phosphate [cytosol] + Pyruvate [cytosol]

169. L-Fucose 1-phosphate diffusion extracellular to periplasm (FUC1P_Ltex)
   L-Fucose 1-phosphate [extracellular space] <=> L-Fucose 1-phosphate [periplasm]

170. Fucose 1-phosphate transport via phosphate antiport, periplasmatic (F1PPtpp)
   L-Fucose 1-phosphate [periplasm] + 2 phosphate [cytosol] <=> L-Fucose 1-phosphate [cytosol] + 2 phosphate [periplasm]

171. L-fucose diffusion extracellular to periplasm (FUC_Ltex)
   L-fucose [extracellular space] <=> L-fucose [periplasm]

172. L-fucose transport via proton symport (2 per proton), periplasmatic (FUCt2_1pp)
   2 L-fucose [periplasm] + H+ [periplasm] <=> 2 L-fucose [cytosol] + H+ [cytosol]

173. Fumarate diffusion extracellular to periplasm (FUMtex)
   Fumarate [extracellular space] <=> Fumarate [periplasm]

174. Fumarate transport via proton symport (2 H), periplasmatic (FUMt2_2pp)
   Fumarate [periplasm] + 2 H+ [periplasm] => Fumarate [cytosol] + 2 H+ [cytosol]

175. fumarate reversible transport via symport, periplasmatic (FUMt2rpp)
   Fumarate [periplasm] + H+ [periplasm] <=> Fumarate [cytosol] + H+ [cytosol]

176. D-Glucose 6-phosphate diffusion extracellular to periplasm (G6Ptex)
   D-Glucose 6-phosphate [extracellular space] <=> D-Glucose 6-phosphate [periplasm]

177. Glucose-6-phosphate transport via phosphate antiport, periplasmatic (G6Pt6_2pp)
   D-Glucose 6-phosphate [periplasm] + 2 phosphate [cytosol] => D-Glucose 6-phosphate [cytosol] + 2 phosphate [periplasm]

178. D-Galactonate diffusion extracellular to periplasm (GALCTN_Dtex)
   D-Galactonate [extracellular space] <=> D-Galactonate [periplasm]

179. D-galactonate transport via proton symport, reversible, periplasmatic (GALCTNt2rpp)
   D-Galactonate [periplasm] + H+ [periplasm] <=> D-Galactonate [cytosol] + H+ [cytosol]

180. D-Galactarate diffusion extracellular to periplasm (GALCT_Dtex)
   D-Galactarate [extracellular space] <=> D-Galactarate [periplasm]

181. galactarate transport in via proton symport, periplasmatic (GALACtpp)
   D-Galactarate [periplasm] + H+ [periplasm] <=> D-Galactarate [cytosol] + H+ [cytosol]

182. galactitol diffusion extracellular to periplasm (GALTtex)
   galactitol [extracellular space] <=> galactitol [periplasm]

183. Galactitol transport via PEP:Pyr PTS, periplasmatic (GALTptspp)
   galactitol [periplasm] + Phosphoenolpyruvate [cytosol] => Galactitol 1-phosphate [cytosol] + Pyruvate [cytosol]

184. galacturonate transport in via proton symport, periplasmatic (GALURt2rpp)
   D-Galacturonate [cytosol] + H+ [cytosol] <=> D-Galacturonate [periplasm] + H+ [periplasm]

185. D-Galacturonate diffusion extracellular to periplasm (GALURtex)
   D-Galacturonate [extracellular space] <=> D-Galacturonate [periplasm]

186. D-Galactose diffusion extracellular to periplasm (GALtex)
   D-Galactose [extracellular space] <=> D-Galactose [periplasm]

187. D-galactose transport via ABC system, periplasmatic (GALabcpp), EC 3.6.3.17
   ATP [cytosol] + D-Galactose [periplasm] + H2O [cytosol] => ADP [cytosol] + D-Galactose [cytosol] + H+ [cytosol] + phosphate [cytosol]

188. D-Galactose Transport via Proton Symport, periplasmatic (GALt2_2pp)
   D-Galactose [periplasm] + 2 H+ [periplasm] <=> D-Galactose [cytosol] + 2 H+ [cytosol]

189. D-Glucosamine diffusion extracellular to periplasm (GAMtex)
   D-Glucosamine [extracellular space] <=> D-Glucosamine [periplasm]

190. D-glucosamine transport via PEP:Pyr PTS, periplasmatic (GAMptspp)
   D-Glucosamine [periplasm] + Phosphoenolpyruvate [cytosol] => D-Glucosamine 6-phosphate [cytosol] + Pyruvate [cytosol]

191. glucosamine transport (proton symport), periplasmatic (GAMt2rpp)
   D-Glucosamine [periplasm] + H+ [periplasm] <=> D-Glucosamine [cytosol] + H+ [cytosol]

192. gamma-butyrobetaine transport, periplasmatic (GBBTNtpp)
   gamma-butyrobetaine [cytosol] => gamma-butyrobetaine [periplasm]

193. glycolaldehyde diffusion extracellular to periplasm (GCALDtex)
   glycolaldehyde [extracellular space] <=> glycolaldehyde [periplasm]

194. Glycoaldehydye reversible transport, periplasmatic (GCALDtpp)
   glycolaldehyde [periplasm] <=> glycolaldehyde [cytosol]

195. Glycocholate diffusion extracellular to periplasm (GCHOLAtex)
   glycocholate [extracellular space] <=> glycocholate [periplasm]

196. D-gluconate diffusion extracellular to periplasm (GLCNtex)
   D-gluconate [extracellular space] <=> D-gluconate [periplasm]

197. D-gluconate transport via proton symport, reversible, periplasmatic (GLCNt2rpp)
   D-gluconate [periplasm] + H+ [periplasm] <=> D-gluconate [cytosol] + H+ [cytosol]

198. D-glucarate(2-) diffusion extracellular to periplasm (GLCRtex)
   D-glucarate(2-) [extracellular space] <=> D-glucarate(2-) [periplasm]

199. glucarate transport in via proton symport, periplasmatic (GLCRt2pp)
   D-glucarate(2-) [periplasm] + H+ [periplasm] <=> D-glucarate(2-) [cytosol] + H+ [cytosol]

200. D-glucuronate diffusion extracellular to periplasm (GLCURtex)
   D-glucuronate [extracellular space] <=> D-glucuronate [periplasm]

201. glucuronate transport in via proton symport, periplasmatic (GLCURt2rpp)
   D-glucuronate [periplasm] + H+ [periplasm] <=> D-glucuronate [cytosol] + H+ [cytosol]

202. D-glucose diffusion extracellular to periplasm (GLC_Dtex)
   D-glucose [extracellular space] <=> D-glucose [periplasm]

203. D-glucose transport via ABC system, periplasmatic (GLCabcpp), EC 3.6.3.17
   ATP [cytosol] + D-glucose [periplasm] + H2O [cytosol] => ADP [cytosol] + D-glucose [cytosol] + H+ [cytosol] + phosphate [cytosol]

204. D-glucose transport via PEP:Pyr PTS, periplasmatic (GLCptspp)
   D-glucose [periplasm] + Phosphoenolpyruvate [cytosol] => D-Glucose 6-phosphate [cytosol] + Pyruvate [cytosol]

205. D-glucose transport in via proton symport, periplasmatic (GLCt2pp)
   D-glucose [periplasm] + H+ [periplasm] => D-glucose [cytosol] + H+ [cytosol]

206. L-glutamine diffusion extracellular to periplasm (GLN_Ltex)
   L-glutamine [extracellular space] <=> L-glutamine [periplasm]

207. L-glutamine transport via ABC system, periplasmatic (GLNabcpp), EC 3.6.3.21
   ATP [cytosol] + L-glutamine [periplasm] + H2O [cytosol] => ADP [cytosol] + L-glutamine [cytosol] + H+ [cytosol] + phosphate [cytosol]

208. L-glutamate diffusion extracellular to periplasm (GLU_Ltex)
   L-glutamate [extracellular space] <=> L-glutamate [periplasm]

209. L-glutamate transport via ABC system, periplasmatic (GLUabcpp), EC 3.6.3.21
   ATP [cytosol] + L-glutamate [periplasm] + H2O [cytosol] => ADP [cytosol] + L-glutamate [cytosol] + H+ [cytosol] + phosphate [cytosol]

210. L-glutamate transport via proton symport, reversible, periplasmatic (GLUt2rpp)
   L-glutamate [periplasm] + H+ [periplasm] <=> L-glutamate [cytosol] + H+ [cytosol]

211. Major Facilitator (Mfs) Tcdb:2.A.18.6.3, periplasmatic (r1144pp)
   L-glutamate [periplasm] + Sodium [periplasm] => L-glutamate [cytosol] + Sodium [cytosol]

212. Glycyl-L-asparagine diffusion extracellular to periplasm (GLYASNtex)
   Glycyl-L-asparagine [extracellular space] <=> Glycyl-L-asparagine [periplasm]

213. Glycyl-L-asparagine transport via ABC system, periplasmatic (GLYASNabcpp)
   ATP [cytosol] + Glycyl-L-asparagine [periplasm] + H2O [cytosol] => ADP [cytosol] + Glycyl-L-asparagine [cytosol] + H+ [cytosol] + phosphate [cytosol]

214. Glycyl-L-aspartate diffusion extracellular to periplasm (GLYASPtex)
   Glycyl-L-aspartate [extracellular space] <=> Glycyl-L-aspartate [periplasm]

215. Glycyl-L-aspartate transport via ABC system, periplasmatic (GLYASPabcpp)
   ATP [cytosol] + Glycyl-L-aspartate [periplasm] + H2O [cytosol] => ADP [cytosol] + Glycyl-L-aspartate [cytosol] + H+ [cytosol] + phosphate [cytosol]

216. glycine betaine diffusion extracellular to periplasm (GLYBtex)
   glycine betaine [extracellular space] <=> glycine betaine [periplasm]

217. Glycine betaine transport via ABC system, periplasmatic (GLYBabcpp)
   ATP [cytosol] + glycine betaine [periplasm] + H2O [cytosol] => ADP [cytosol] + glycine betaine [cytosol] + H+ [cytosol] + phosphate [cytosol]